A KEGG organism pathway
Organism: Escherichia coli UM146 (Prokaryotes > Bacteria > Enterobacteria > Escherichia)
Genes are placed on KEGG's reference pathway by orthology. The organism may not use every step.

Reaction sequence 1
(1) Acetyl-CoA <=> Acetyl phosphate. Acetyl-CoA + Orthophosphate <=> CoA + Acetyl phosphate (R00230, EC 2.3.1.8). Catalysed by phosphate acetyltransferase: UM146_05325; putative phosphotransacetylase: UM146_22030.
(2) Acetyl phosphate <=> Acetate. ATP + Acetate <=> ADP + Acetyl phosphate (R00315, EC 2.7.2.1). Catalysed by acetate kinase: UM146_05330.

Further reactions
* L-Cysteate => Taurine. L-Cysteate <=> Taurine + CO2 (R01682, EC 4.1.1.15). Catalysed by glutamate decarboxylase: UM146_17740, UM146_09595.
* Taurine => 5-L-Glutamyl-taurine. (5-L-Glutamyl)-peptide + Taurine <=> Peptide + 5-L-Glutamyl-taurine (R01687, EC 2.3.2.2). Catalysed by gamma-glutamyltranspeptidase / glutathione hydrolase: ggt (UM146_17325).
* Taurine => Aminoacetaldehyde + Sulfite. Taurine + 2-Oxoglutarate + Oxygen <=> Sulfite + Aminoacetaldehyde + Succinate + CO2 (R05320, EC 1.14.11.17). Catalysed by taurine dioxygenase: tauD (UM146_15520).
* 3-Sulfino-L-alanine => Hypotaurine. 3-Sulfino-L-alanine <=> Hypotaurine + CO2 (R02466, EC 4.1.1.15). Catalysed by glutamate decarboxylase: UM146_17740, UM146_09595.

Compounds on the reference map, across all species
Pyruvate; Acetyl-CoA; L-Glutamate; 2-Oxoglutarate; Acetate; L-Alanine; Acetaldehyde; Sulfite; L-Cysteine; Acetyl phosphate; Taurine; L-Cysteate; Hypotaurine; Sulfoacetaldehyde; 3-Sulfino-L-alanine; Cysteamine; Taurocyamine; N-Phosphotaurocyamine; Taurocholate; 2-Hydroxyethanesulfonate; 5-L-Glutamyl-taurine; Aminoacetaldehyde; Sulfoacetate; Sulfoacetyl-CoA

The pathway described above: Taurine and hypotaurine metabolism - Escherichia coli UM146
KEGG pathway elu00430
Class: Metabolism > Metabolism of other amino acids

Modules complete in this genome
* Phosphate acetyltransferase-acetate kinase pathway, acetyl-CoA => acetate (M00579)

Related pathways
* Cysteine and methionine metabolism; Cyanoamino acid metabolism; Glutathione metabolism; Pyruvate metabolism; Sulfur metabolism
